KBase model GCF_000253035.1: Reactions with no subsystem (part 1 of 2)
Organism: Parachlamydia acanthamoebae UV-7
188 reactions and 158 genes.

1. FACOAL160(ISO), EC 6.2.1.3
   ATP + CoA + fa6 → PPi + AMP + fa6coa  (cytosol)
   Genes: PUV_RS03555 and PUV_RS07995 and PUV_RS03615

2. isohexadecanoyl-glycerol-3-phosphate O-acyltransferase, EC 2.3.1.15
   Glycerol-3-phosphate + fa6coa → CoA + 1-isohexadecanoyl-sn-glycerol 3-phosphate  (cytosol)
   Genes: PUV_RS01845 and PUV_RS01815 and PUV_RS13110

3. 14-methyl-pentadecanoyl-ACP:[acyl-carrier-protein] transferase, EC 2.3.1.0
   CoA + 2 H+ + 14-methyl-pentadecanoyl-ACP ⇌ fa6coa + ACP  (cytosol)
   Genes: PUV_RS04605

4. [Acyl-carrier-protein] acetyltransferase
   CoA + Myristoyl-ACP ⇌ Myristoyl-CoA + ACP  (cytosol)
   Genes: PUV_RS04605

5. myristoyl-glycerol-3-phosphate O-acyltransferase, EC 2.3.1.15
   Glycerol-3-phosphate + Myristoyl-CoA → CoA + 1-tetradecanoyl-sn-glycerol 3-phosphate  (cytosol)
   Genes: PUV_RS01845 and PUV_RS01815 and PUV_RS13110

6. stearyl-ACP:[acyl-carrier-protein] transferase, EC 2.3.1.3
   CoA + H+ + Octodecanoyl-ACP ⇌ strcoa + ACP  (cytosol)
   Genes: PUV_RS04605

7. 13-methyl-tetra-decanoyl-ACP:[acyl-carrier-protein] transferase, EC 2.3.1.0
   CoA + 2 H+ + 13-methyl-tetra-decanoyl-ACP ⇌ fa3coa + ACP  (cytosol)
   Genes: PUV_RS04605

8. isopentadecanoyl-glycerol-3-phosphate O-acyltransferase, EC 2.3.1.15
   Glycerol-3-phosphate + fa3coa → CoA + 1-isopentadecanoyl-sn-glycerol 3-phosphate  (cytosol)
   Genes: PUV_RS01845 and PUV_RS01815 and PUV_RS13110

9. 2-methylbutanoyl-CoA:[acyl-carrier-protein] transferase, EC 2.3.1.0
   2-Methylbutyryl-CoA + ACP ⇌ CoA + H+ + 2-methylbutyryl-ACP  (cytosol)
   Genes: PUV_RS04605

10. 4-methyl-3-oxo-hexanoyl-ACP:malonyl-[acyl-carrier-protein] C-acyltransferase (decarboxylating), EC 2.3.1.0
   Malonyl-acyl-carrierprotein- + 2-methylbutyryl-ACP → CO2 + ACP + 4-methyl-3-oxo-hexanoyl-ACP  (cytosol)
   Genes: PUV_RS06355 and PUV_RS04610

11. 2-methylpropionyl-CoA:[acyl-carrier-protein] transferase, EC 2.3.1.0
   Isobutyryl-CoA + ACP ⇌ CoA + H+ + isobutyryl-ACP  (cytosol)
   Genes: PUV_RS04605

12. 2-methylpropionyl-ACP:malonyl-[acyl-carrier-protein] C-acyltransferase (decarboxylating), EC 2.3.1.0
   Malonyl-acyl-carrierprotein- + isobutyryl-ACP → CO2 + ACP + 4-methyl-3-oxo-pentanoyl-ACP  (cytosol)
   Genes: PUV_RS06355 and PUV_RS04610

13. 14-methyl-hexa-decanoyl-ACP:[acyl-carrier-protein] transferase, EC 2.3.1.0
   CoA + 2 H+ + 14-methyl-hexa-decanoyl-ACP ⇌ fa12coa + ACP  (cytosol)
   Genes: PUV_RS04605

14. anteisoheptadecanoyl-glycerol-3-phosphate O-acyltransferase, EC 2.3.1.15
   Glycerol-3-phosphate + fa12coa → CoA + 1-anteisoheptadecanoyl-sn-glycerol 3-phosphate  (cytosol)
   Genes: PUV_RS13110 and PUV_RS01815 and PUV_RS01845

15. anteisoheptadecanoyl-1-acylglycerol-3-phosphate O-acyltransferase, EC 2.3.1.51
   fa12coa + 1-anteisoheptadecanoyl-sn-glycerol 3-phosphate → CoA + H+ + 1,2-dianteisoheptadecanoyl-sn-glycerol 3-phosphate  (cytosol)

16. anteisoheptadecanoyl-phosphatidate cytidylyltransferase, EC 2.7.7.41
   CTP + 1,2-dianteisoheptadecanoyl-sn-glycerol 3-phosphate ⇌ PPi + H+ + CDP-1,2-dianteisoheptadecanoylglycerol  (cytosol)
   Genes: PUV_RS10600

17. anteisoheptadecanoyl-CDPdiacylglycerol-serine O-phosphatidyltransferase, EC 2.7.8.8
   L-Serine + CDP-1,2-dianteisoheptadecanoylglycerol → CMP + 2 H+ + Dianteisoheptadecanoylphosphatidylserine  (cytosol)
   Genes: PUV_RS08035

18. anteisoheptadecanoyl-phosphatidylserine decarboxylase, EC 4.1.1.65
   2 H+ + Dianteisoheptadecanoylphosphatidylserine ⇌ CO2 + Dianteisoheptadecanoylphosphatidylethanolamine  (cytosol)
   Genes: PUV_RS02000

19. GramNegativeBiomass auto biomass
   35.5403 H2O + 40.1102 ATP + 0.00309647 NAD + 0.00309647 NADP + 0.00309647 CoA + 0.00309647 FAD + 0.00309647 Pyridoxal phosphate + 0.00309647 S-Adenosyl-L-methionine + 0.219088 L-Glutamate + 0.00309647 Heme + 0.00309647 Mn2+ + 0.50987 Glycine + 0.00309647 Zn2+ + 0.427934 L-Alanine + 0.135407 GTP + 0.285438 L-Lysine + 0.200831 L-Aspartate + 0.00309647 GSH + 0.00309647 Sulfate + 0.246697 L-Arginine + 0.0841036 CTP + 0.219088 L-Glutamine + 0.179456 L-Serine + 0.00309647 TPP + 0.00309647 Cu2+ + 0.127801 L-Methionine + 0.0908319 UTP + 0.00309647 Ca2+ + 0.0472019 L-Tryptophan + 0.154519 L-Phenylalanine + 0.120677 L-Tyrosine + 0.0761465 L-Cysteine + 0.00309647 Tetrahydrofolate + 0.00309647 Cl- + 0.375389 L-Leucine + 0.0195474 dATP + 0.00309647 Putrescine + 0.0792636 L-Histidine + 0.184355 L-Proline + 0.200831 L-Asparagine + 0.00309647 Co2+ + 0.352233 L-Valine + 0.211073 L-Threonine + 0.00309647 Calomide + 0.00309647 10-Formyltetrahydrofolate + 0.00309647 K+ + 0.00309647 Riboflavin + 0.0124975 dGTP + 0.00309647 Mg + 0.00309647 Spermidine + 0.241799 L-Isoleucine + 0.00309647 5-Methyltetrahydrofolate + 0.0124975 dCTP + 0.0195474 TTP + 0.00309647 Siroheme + 0.0250106 Bactoprenyl diphosphate + 0.00309647 Fe2+ + 0.00309647 fe3 + 0.00309647 ACP + 0.00309647 2-Demethylmenaquinone 8 + 0.0250106 core oligosaccharide lipid A + 0.00309647 Menaquinone 8 + 0.010648 phosphatidylethanolamine dioctadecanoyl + 0.010648 Phosphatidylglycerol dioctadecanoyl + 0.00309647 Ubiquinone-8 + 0.0250106 Peptidoglycan polymer (n subunits) + 0.010648 Diisoheptadecanoylphosphatidylethanolamine + 0.010648 Dianteisoheptadecanoylphosphatidylethanolamine + 0.010648 Diisoheptadecanoylphosphatidylglycerol + 0.010648 Dianteisoheptadecanoylphosphatidylglycerol + 0.010648 Stearoylcardiolipin (B. subtilis) + 0.010648 Isoheptadecanoylcardiolipin (B. subtilis) + 0.010648 Anteisoheptadecanoylcardiolipin (B. subtilis) + Protein biosynthesis + DNA replication + RNA transcription → 40 ADP + 39.9969 Phosphate + 0.484608 PPi + 40 H+ + 0.00309647 Dimethylbenzimidazole + 0.00309647 Cobinamide + Biomass + 0.00309647 apo-ACP + 0.0250106 Peptidoglycan polymer (n-1 subunits)  (cytosol)

20. Peptidoglycan subunit synthesis
   Undecaprenyl-diphospho-N-acetylmuramoyl--N-acetylglucosamine-L-ala-D-glu-meso-2-6-diaminopimeloyl-D-ala-D-ala + Peptidoglycan polymer (n-1 subunits) → Bactoprenyl diphosphate + Peptidoglycan polymer (n subunits)  (cytosol)

21. anteisoheptadecanoyl-CDPdiacylglycerol:sn-glycerol-3-phosphate 3-phosphatidyltransferase, EC 2.7.8.5
   Glycerol-3-phosphate + CDP-1,2-dianteisoheptadecanoylglycerol ⇌ CMP + Dianteisoheptadecanoylphosphatidylglycerophosphate  (cytosol)
   Genes: PUV_RS01640 and PUV_RS08865

22. anteisoheptadecanoyl-Phosphatidylglycerophosphate phosphohydrolase, EC 3.1.3.27
   H2O + Dianteisoheptadecanoylphosphatidylglycerophosphate → Phosphate + H+ + Dianteisoheptadecanoylphosphatidylglycerol  (cytosol)

23. anteisoheptadecanoyl-cardiolipin synthase
   2 Dianteisoheptadecanoylphosphatidylglycerol → Glycerol + Anteisoheptadecanoylcardiolipin (B. subtilis)  (cytosol)

24. 12-methyl-tetra-decanoyl-ACP:[acyl-carrier-protein] transferase, EC 2.3.1.0
   CoA + 2 H+ + 12-methyl-tetra-decanoyl-ACP ⇌ fa4coa + ACP  (cytosol)
   Genes: PUV_RS04605

25. anteisopentadecanoyl-glycerol-3-phosphate O-acyltransferase, EC 2.3.1.15
   Glycerol-3-phosphate + fa4coa → CoA + 1-anteisopentadecanoyl-sn-glycerol 3-phosphate  (cytosol)
   Genes: PUV_RS01845 and PUV_RS01815 and PUV_RS13110

26. 12-methyl-tridecanoyl-ACP:[acyl-carrier-protein] transferase, EC 2.3.1.0
   CoA + 2 H+ + 12-methyl-tridecanoyl-ACP ⇌ fa1coa + ACP  (cytosol)
   Genes: PUV_RS04605

27. isotetradecanoyl-glycerol-3-phosphate O-acyltransferase, EC 2.3.1.15
   Glycerol-3-phosphate + fa1coa → CoA + 1-isotetradecanoyl-sn-glycerol 3-phosphate  (cytosol)
   Genes: PUV_RS13110 and PUV_RS01815 and PUV_RS01845

28. 15-methyl-hexa-decanoyl-ACP:[acyl-carrier-protein] transferase, EC 2.3.1.0
   CoA + 2 H+ + 15-methyl-hexa-decanoyl-ACP ⇌ fa11coa + ACP  (cytosol)
   Genes: PUV_RS04605

29. isoheptadecanoyl-glycerol-3-phosphate O-acyltransferase, EC 2.3.1.15
   Glycerol-3-phosphate + fa11coa → CoA + 1-isoheptadecanoyl-sn-glycerol 3-phosphate  (cytosol)
   Genes: PUV_RS13110 and PUV_RS01815 and PUV_RS01845

30. isoheptadecanoyl-1-acylglycerol-3-phosphate O-acyltransferase, EC 2.3.1.51
   fa11coa + 1-isoheptadecanoyl-sn-glycerol 3-phosphate → CoA + H+ + 1,2-diisoheptadecanoyl-sn-glycerol 3-phosphate  (cytosol)

31. isoheptadecanoyl-phosphatidate cytidylyltransferase, EC 2.7.7.41
   CTP + 1,2-diisoheptadecanoyl-sn-glycerol 3-phosphate ⇌ PPi + H+ + CDP-1,2-diisoheptadecanoylglycerol  (cytosol)
   Genes: PUV_RS10600

32. isoheptadecanoyl-CDPdiacylglycerol-serine O-phosphatidyltransferase, EC 2.7.8.8
   L-Serine + CDP-1,2-diisoheptadecanoylglycerol → CMP + 2 H+ + Diisoheptadecanoylphosphatidylserine  (cytosol)
   Genes: PUV_RS08035

33. isoheptadecanoyl-phosphatidylserine decarboxylase, EC 4.1.1.65
   2 H+ + Diisoheptadecanoylphosphatidylserine ⇌ CO2 + Diisoheptadecanoylphosphatidylethanolamine  (cytosol)
   Genes: PUV_RS02000

34. isoheptadecanoyl-CDPdiacylglycerol:sn-glycerol-3-phosphate 3-phosphatidyltransferase, EC 2.7.8.5
   Glycerol-3-phosphate + CDP-1,2-diisoheptadecanoylglycerol ⇌ CMP + Diisoheptadecanoylphosphatidylglycerophosphate  (cytosol)
   Genes: PUV_RS08865 and PUV_RS01640

35. isoheptadecanoyl-Phosphatidylglycerophosphate phosphohydrolase, EC 3.1.3.27
   H2O + Diisoheptadecanoylphosphatidylglycerophosphate → Phosphate + H+ + Diisoheptadecanoylphosphatidylglycerol  (cytosol)

36. isoheptadecanoyl-cardiolipin synthase
   2 Diisoheptadecanoylphosphatidylglycerol → Glycerol + Isoheptadecanoylcardiolipin (B. subtilis)  (cytosol)

37. 3-methylbutanoyl-CoA:[acyl-carrier-protein] transferase, EC 2.3.1.0
   Isovaleryl-CoA + ACP ⇌ CoA + H+ + isovaleryl-ACP  (cytosol)
   Genes: PUV_RS04605

38. 3-methylbutanoyl-ACP:malonyl-[acyl-carrier-protein] C-acyltransferase (decarboxylating), EC 2.3.1.0
   Malonyl-acyl-carrierprotein- + isovaleryl-ACP → CO2 + ACP + 5-methyl-3-oxo-hexanoyl-ACP  (cytosol)
   Genes: PUV_RS06355 and PUV_RS04610

39. [Acyl-carrier-protein] acetyltransferase
   Lauroyl-CoA + ACP → CoA + Dodecanoyl-ACP  (cytosol)

40. 5-methyl-3-oxo-hexanoyl-ACP:NADP+ oxidoreductase, EC 1.1.1.0
   NADPH + H+ + 5-methyl-3-oxo-hexanoyl-ACP ⇌ NADP + 5-methyl-3-hydroxy-hexanoyl-ACP  (cytosol)
   Genes: PUV_RS07270 and PUV_RS05835 and PUV_RS11230 and PUV_RS09975 and PUV_RS10040 and PUV_RS08565 and PUV_RS04600 and PUV_RS04530 and PUV_RS11280 and PUV_RS03610 and PUV_RS11255 and PUV_RS04390

41. 5-methyl-3-hydroxy-hexanoyl-ACP hydro-lyase, EC 4.2.1.0
   5-methyl-3-hydroxy-hexanoyl-ACP → H2O + 5-methyl-trans-hex-2-enoyl-ACP  (cytosol)

42. 5-methyl-trans-hex-2-enoyl-ACP:NAD+ oxidoreductase (A-specific), EC 1.3.1.0
   NADH + H+ + 5-methyl-trans-hex-2-enoyl-ACP → NAD + 5-methyl-hexanoyl-ACP  (cytosol)
   Genes: PUV_RS09630

43. 5-methyl-hexanoyl-ACP:malonyl-[acyl-carrier-protein] C-acyltransferase (decarboxylating), EC 2.3.1.0
   Malonyl-acyl-carrierprotein- + 5-methyl-hexanoyl-ACP → CO2 + ACP + 7-methyl-3-oxo-octanoyl-ACP  (cytosol)
   Genes: PUV_RS06355 and PUV_RS04610

44. 7-methyl-3-oxo-octanoyl-ACP:NADP+ oxidoreductase, EC 1.1.1.0
   NADPH + H+ + 7-methyl-3-oxo-octanoyl-ACP ⇌ NADP + 7-methyl-3-hydroxy-octanoyl-ACP  (cytosol)
   Genes: PUV_RS07270 and PUV_RS04530 and PUV_RS11230 and PUV_RS09975 and PUV_RS11255 and PUV_RS04600 and PUV_RS08565 and PUV_RS10040 and PUV_RS05835 and PUV_RS03610 and PUV_RS11280 and PUV_RS04390

45. 7-methyl-3-hydroxy-octanoyl-ACP hydro-lyase, EC 4.2.1.0
   7-methyl-3-hydroxy-octanoyl-ACP → H2O + 7-methyl-trans-oct-2-enoyl-ACP  (cytosol)

46. 7-methyl-trans-oct-2-enoyl-ACP:NAD+ oxidoreductase (A-specific), EC 1.3.1.0
   NADH + H+ + 7-methyl-trans-oct-2-enoyl-ACP → NAD + 7-methyl-octanoyl-ACP  (cytosol)
   Genes: PUV_RS09630

47. 7-methyl-octanoyl-ACP:malonyl-[acyl-carrier-protein] C-acyltransferase (decarboxylating), EC 2.3.1.0
   Malonyl-acyl-carrierprotein- + 7-methyl-octanoyl-ACP → CO2 + ACP + 9-methyl-3-oxo-decanoyl-ACP  (cytosol)
   Genes: PUV_RS06355 and PUV_RS04610

48. 9-methyl-3-oxo-decanoyl-ACP:NADP+ oxidoreductase, EC 1.1.1.0
   NADPH + H+ + 9-methyl-3-oxo-decanoyl-ACP ⇌ NADP + 9-methyl-3-hydroxy-decanoyl-ACP  (cytosol)
   Genes: PUV_RS04530 and PUV_RS07270 and PUV_RS11230 and PUV_RS04600 and PUV_RS11255 and PUV_RS08565 and PUV_RS09975 and PUV_RS10040 and PUV_RS05835 and PUV_RS03610 and PUV_RS11280 and PUV_RS04390

49. 9-methyl-3-hydroxy-decanoyl-ACP hydro-lyase, EC 4.2.1.0
   9-methyl-3-hydroxy-decanoyl-ACP → H2O + 9-methyl-trans-dec-2-enoyl-ACP  (cytosol)

50. 9-methyl-trans-dec-2-enoyl-ACP:NAD+ oxidoreductase (A-specific), EC 1.3.1.0
   NADH + H+ + 9-methyl-trans-dec-2-enoyl-ACP → NAD + 9-methyl-decanoyl-ACP  (cytosol)
   Genes: PUV_RS09630

51. 9-methyl-decanoyl-ACP:malonyl-[acyl-carrier-protein] C-acyltransferase (decarboxylating), EC 2.3.1.0
   Malonyl-acyl-carrierprotein- + 9-methyl-decanoyl-ACP → CO2 + ACP + 11-methyl-3-oxo-dodecanoyl-ACP  (cytosol)
   Genes: PUV_RS06355 and PUV_RS04610

52. 11-methyl-3-oxo-dodecanoyl-ACP:NADP+ oxidoreductase, EC 1.1.1.0
   NADPH + H+ + 11-methyl-3-oxo-dodecanoyl-ACP ⇌ NADP + 11-methyl-3-hydroxy-dodecanoyl-ACP  (cytosol)
   Genes: PUV_RS04530 and PUV_RS07270 and PUV_RS11230 and PUV_RS04600 and PUV_RS11255 and PUV_RS08565 and PUV_RS09975 and PUV_RS10040 and PUV_RS05835 and PUV_RS03610 and PUV_RS11280 and PUV_RS04390

53. 11-methyl-3-hydroxy-dodecanoyl-ACP hydro-lyase, EC 4.2.1.0
   11-methyl-3-hydroxy-dodecanoyl-ACP → H2O + 11-methyl-trans-dodec-2-enoyl-ACP  (cytosol)

54. 11-methyl-trans-dodec-2-enoyl-ACP:NAD+ oxidoreductase (A-specific), EC 1.3.1.0
   NADH + H+ + 11-methyl-trans-dodec-2-enoyl-ACP → NAD + 11-methyl-dodecanoyl-ACP  (cytosol)
   Genes: PUV_RS09630

55. 11-methyl-dodecanoyl-ACP:malonyl-[acyl-carrier-protein] C-acyltransferase (decarboxylating), EC 2.3.1.0
   Malonyl-acyl-carrierprotein- + 11-methyl-dodecanoyl-ACP → CO2 + ACP + 13-methyl-3-oxo-tetra-decanoyl-ACP  (cytosol)
   Genes: PUV_RS06355 and PUV_RS04610

56. 13-methyl-3-oxo-tetra-decanoyl-ACP:NADP+ oxidoreductase, EC 1.1.1.0
   NADPH + H+ + 13-methyl-3-oxo-tetra-decanoyl-ACP ⇌ NADP + 13-methyl-3-hydroxy-tetra-decanoyl-ACP  (cytosol)
   Genes: PUV_RS04530 and PUV_RS05835 and PUV_RS10040 and PUV_RS04600 and PUV_RS08565 and PUV_RS07270 and PUV_RS09975 and PUV_RS11230 and PUV_RS11280 and PUV_RS03610 and PUV_RS11255 and PUV_RS04390

57. 13-methyl-3-hydroxy-tetra-decanoyl-ACP hydro-lyase, EC 4.2.1.0
   13-methyl-3-hydroxy-tetra-decanoyl-ACP → H2O + 13-methyl-trans-tetra-dec-2-enoyl-ACP  (cytosol)

58. 13-methyl-trans-tetra-dec-2-enoyl-ACP:NAD+ oxidoreductase (A-specific), EC 1.3.1.0
   NADH + H+ + 13-methyl-trans-tetra-dec-2-enoyl-ACP → NAD + 13-methyl-tetra-decanoyl-ACP  (cytosol)
   Genes: PUV_RS09630

59. 13-methyl-tetra-decanoyl-ACP:malonyl-[acyl-carrier-protein] C-acyltransferase (decarboxylating), EC 2.3.1.0
   Malonyl-acyl-carrierprotein- + 13-methyl-tetra-decanoyl-ACP → CO2 + ACP + 15-methyl-3-oxo-hexa-decanoyl-ACP  (cytosol)
   Genes: PUV_RS06355 and PUV_RS04610

60. 15-methyl-3-oxo-hexa-decanoyl-ACP:NADP+ oxidoreductase, EC 1.1.1.0
   NADPH + H+ + 15-methyl-3-oxo-hexa-decanoyl-ACP ⇌ NADP + 15-methyl-3-hydroxy-hexa-decanoyl-ACP  (cytosol)
   Genes: PUV_RS04530 and PUV_RS05835 and PUV_RS10040 and PUV_RS04600 and PUV_RS08565 and PUV_RS11230 and PUV_RS09975 and PUV_RS07270 and PUV_RS11280 and PUV_RS03610 and PUV_RS11255 and PUV_RS04390

61. 15-methyl-3-hydroxy-hexa-decanoyl-ACP hydro-lyase, EC 4.2.1.0
   15-methyl-3-hydroxy-hexa-decanoyl-ACP → H2O + 15-methyl-trans-hexa-dec-2-enoyl-ACP  (cytosol)

62. 15-methyl-trans-hexa-dec-2-enoyl-ACP:NAD+ oxidoreductase (A-specific), EC 1.3.1.0
   NADH + H+ + 15-methyl-trans-hexa-dec-2-enoyl-ACP → NAD + 15-methyl-hexa-decanoyl-ACP  (cytosol)
   Genes: PUV_RS09630

63. 4-methyl-3-oxo-pentanoyl-ACP:NADP+ oxidoreductase, EC 1.1.1.0
   NADPH + H+ + 4-methyl-3-oxo-pentanoyl-ACP ⇌ NADP + 4-methyl-3-hydroxy-pentanoyl-ACP  (cytosol)
   Genes: PUV_RS04530 and PUV_RS07270 and PUV_RS11230 and PUV_RS04600 and PUV_RS08565 and PUV_RS11255 and PUV_RS09975 and PUV_RS05835 and PUV_RS10040 and PUV_RS03610 and PUV_RS11280 and PUV_RS04390

64. 4-methyl-3-oxo-hexanoyl-ACP:NADP+ oxidoreductase, EC 1.1.1.0
   NADPH + H+ + 4-methyl-3-oxo-hexanoyl-ACP ⇌ NADP + 4-methyl-3-hydroxy-hexanoyl-ACP  (cytosol)
   Genes: PUV_RS07270 and PUV_RS05835 and PUV_RS10040 and PUV_RS11230 and PUV_RS09975 and PUV_RS04600 and PUV_RS04530 and PUV_RS08565 and PUV_RS11280 and PUV_RS03610 and PUV_RS11255 and PUV_RS04390

65. 4-methyl-3-hydroxy-hexanoyl-ACP hydro-lyase, EC 4.2.1.0
   4-methyl-3-hydroxy-hexanoyl-ACP → H2O + 4-methyl-trans-hex-2-enoyl-ACP  (cytosol)

66. 4-methyl-trans-hex-2-enoyl-ACP:NAD+ oxidoreductase (A-specific), EC 1.3.1.0
   NADH + H+ + 4-methyl-trans-hex-2-enoyl-ACP → NAD + 4-methyl-hexanoyl-ACP  (cytosol)
   Genes: PUV_RS09630

67. 4-methyl-hexanoyl-ACP:malonyl-[acyl-carrier-protein] C-acyltransferase (decarboxylating), EC 2.3.1.0
   Malonyl-acyl-carrierprotein- + 4-methyl-hexanoyl-ACP → CO2 + ACP + 6-methyl-3-oxo-octanoyl-ACP  (cytosol)
   Genes: PUV_RS06355 and PUV_RS04610

68. 6-methyl-3-oxo-octanoyl-ACP:NADP+ oxidoreductase, EC 1.1.1.0
   NADPH + H+ + 6-methyl-3-oxo-octanoyl-ACP ⇌ NADP + 6-methyl-3-hydroxy-octanoyl-ACP  (cytosol)
   Genes: PUV_RS04530 and PUV_RS05835 and PUV_RS10040 and PUV_RS04600 and PUV_RS08565 and PUV_RS11230 and PUV_RS09975 and PUV_RS07270 and PUV_RS11280 and PUV_RS03610 and PUV_RS11255 and PUV_RS04390

69. 6-methyl-3-hydroxy-octanoyl-ACP hydro-lyase, EC 4.2.1.0
   6-methyl-3-hydroxy-octanoyl-ACP → H2O + 6-methyl-trans-oct-2-enoyl-ACP  (cytosol)

70. 6-methyl-trans-oct-2-enoyl-ACP:NAD+ oxidoreductase (A-specific), EC 1.3.1.0
   NADH + H+ + 6-methyl-trans-oct-2-enoyl-ACP → NAD + 6-methyl-octanoyl-ACP  (cytosol)
   Genes: PUV_RS09630

71. 6-methyl-octanoyl-ACP:malonyl-[acyl-carrier-protein] C-acyltransferase (decarboxylating), EC 2.3.1.0
   Malonyl-acyl-carrierprotein- + 6-methyl-octanoyl-ACP → CO2 + ACP + 8-methyl-3-oxo-decanoyl-ACP  (cytosol)
   Genes: PUV_RS06355 and PUV_RS04610

72. 8-methyl-3-oxo-decanoyl-ACP:NADP+ oxidoreductase, EC 1.1.1.0
   NADPH + H+ + 8-methyl-3-oxo-decanoyl-ACP ⇌ NADP + 8-methyl-3-hydroxy-decanoyl-ACP  (cytosol)
   Genes: PUV_RS07270 and PUV_RS05835 and PUV_RS10040 and PUV_RS09975 and PUV_RS11230 and PUV_RS04530 and PUV_RS04600 and PUV_RS08565 and PUV_RS11280 and PUV_RS03610 and PUV_RS11255 and PUV_RS04390

73. 8-methyl-3-hydroxy-decanoyl-ACP hydro-lyase, EC 4.2.1.0
   8-methyl-3-hydroxy-decanoyl-ACP → H2O + 8-methyl-trans-dec-2-enoyl-ACP  (cytosol)

74. 8-methyl-trans-dec-2-enoyl-ACP:NAD+ oxidoreductase (A-specific), EC 1.3.1.0
   NADH + H+ + 8-methyl-trans-dec-2-enoyl-ACP → NAD + 8-methyl-decanoyl-ACP  (cytosol)
   Genes: PUV_RS09630

75. 8-methyl-decanoyl-ACP:malonyl-[acyl-carrier-protein] C-acyltransferase (decarboxylating), EC 2.3.1.0
   Malonyl-acyl-carrierprotein- + 8-methyl-decanoyl-ACP → CO2 + ACP + 10-methyl-3-oxo-dodecanoyl-ACP  (cytosol)
   Genes: PUV_RS06355 and PUV_RS04610

76. 10-methyl-3-oxo-dodecanoyl-ACP:NADP+ oxidoreductase, EC 1.1.1.0
   NADPH + H+ + 10-methyl-3-oxo-dodecanoyl-ACP ⇌ NADP + 10-methyl-3-hydroxy-dodecanoyl-ACP  (cytosol)
   Genes: PUV_RS07270 and PUV_RS05835 and PUV_RS11230 and PUV_RS09975 and PUV_RS10040 and PUV_RS08565 and PUV_RS04530 and PUV_RS04600 and PUV_RS11255 and PUV_RS03610 and PUV_RS11280 and PUV_RS04390

77. 10-methyl-3-hydroxy-dodecanoyl-ACP hydro-lyase, EC 4.2.1.0
   10-methyl-3-hydroxy-dodecanoyl-ACP → H2O + 10-methyl-trans-dodec-2-enoyl-ACP  (cytosol)

78. 10-methyl-trans-dodec-2-enoyl-ACP:NAD+ oxidoreductase (A-specific), EC 1.3.1.0
   NADH + H+ + 10-methyl-trans-dodec-2-enoyl-ACP → NAD + 10-methyl-dodecanoyl-ACP  (cytosol)
   Genes: PUV_RS09630

79. 10-methyl-dodecanoyl-ACP:malonyl-[acyl-carrier-protein] C-acyltransferase (decarboxylating), EC 2.3.1.0
   Malonyl-acyl-carrierprotein- + 10-methyl-dodecanoyl-ACP → CO2 + ACP + 12-methyl-3-oxo-tetra-decanoyl-ACP  (cytosol)
   Genes: PUV_RS06355 and PUV_RS04610

80. 12-methyl-3-oxo-tetra-decanoyl-ACP:NADP+ oxidoreductase, EC 1.1.1.0
   NADPH + H+ + 12-methyl-3-oxo-tetra-decanoyl-ACP ⇌ NADP + 12-methyl-3-hydroxy-tetra-decanoyl-ACP  (cytosol)
   Genes: PUV_RS07270 and PUV_RS05835 and PUV_RS11230 and PUV_RS09975 and PUV_RS10040 and PUV_RS08565 and PUV_RS04530 and PUV_RS04600 and PUV_RS11280 and PUV_RS03610 and PUV_RS11255 and PUV_RS04390

81. 12-methyl-3-hydroxy-tetra-decanoyl-ACP hydro-lyase, EC 4.2.1.0
   12-methyl-3-hydroxy-tetra-decanoyl-ACP → H2O + 12-methyl-trans-tetra-dec-2-enoyl-ACP  (cytosol)

82. 12-methyl-trans-tetra-dec-2-enoyl-ACP:NAD+ oxidoreductase (A-specific), EC 1.3.1.0
   NADH + H+ + 12-methyl-trans-tetra-dec-2-enoyl-ACP → NAD + 12-methyl-tetra-decanoyl-ACP  (cytosol)
   Genes: PUV_RS09630

83. 12-methyl-tetra-decanoyl-ACP:malonyl-[acyl-carrier-protein] C-acyltransferase (decarboxylating), EC 2.3.1.0
   Malonyl-acyl-carrierprotein- + 12-methyl-tetra-decanoyl-ACP → CO2 + ACP + 14-methyl-3-oxo-hexa-decanoyl-ACP  (cytosol)
   Genes: PUV_RS06355 and PUV_RS04610

84. 14-methyl-3-oxo-hexa-decanoyl-ACP:NADP+ oxidoreductase, EC 1.1.1.0
   NADPH + H+ + 14-methyl-3-oxo-hexa-decanoyl-ACP ⇌ NADP + 14-methyl-3-hydroxy-hexa-decanoyl-ACP  (cytosol)
   Genes: PUV_RS04530 and PUV_RS05835 and PUV_RS10040 and PUV_RS04600 and PUV_RS08565 and PUV_RS11255 and PUV_RS11230 and PUV_RS09975 and PUV_RS07270 and PUV_RS03610 and PUV_RS11280 and PUV_RS04390

85. 14-methyl-3-hydroxy-hexa-decanoyl-ACP hydro-lyase, EC 4.2.1.0
   14-methyl-3-hydroxy-hexa-decanoyl-ACP → H2O + 14-methyl-trans-hexa-dec-2-enoyl-ACP  (cytosol)

86. 14-methyl-trans-hexa-dec-2-enoyl-ACP:NAD+ oxidoreductase (A-specific), EC 1.3.1.0
   NADH + H+ + 14-methyl-trans-hexa-dec-2-enoyl-ACP → NAD + 14-methyl-hexa-decanoyl-ACP  (cytosol)
   Genes: PUV_RS09630